One subsystem of SRR9205757.asm1 (Gibbons-Lab/2021_microbiome_course_data), a genome-scale metabolic model of an organism or community that the file does not name: 8 reactions and 7 genes.
The model file names no subsystems; reactions are grouped by the subsystem or pathway that their identifiers have in BiGG, VMH, KEGG or MetaCyc, so a group may be only a fragment of its pathway.

reaction | equation | compartment | EC | gene rule | PMID
Acetolactate synthase | H+ + Pyruvate + Thiamine diphosphate → CO2 + Hydroxy ethyl Thiamin diphosphate | cytosol | 2.2.1.6 | k141_83_32 | -
FADH2 dehydrogenase (menaquinone 7 as acceptor) | Flavin adenine dinucleotide reduced + Menaquinone 7 → Flavin adenine dinucleotide oxidized + Menaquinol 7 | cytosol | - | k141_71_52 | -
Isocitrate:NADP+ oxidoreductase (decarboxylating) | Isocitrate + Nicotinamide adenine dinucleotide phosphate ⇌ H+ + Nicotinamide adenine dinucleotide phosphate - reduced + Oxalosuccinate | cytosol | - | k141_142_136 | -
Oxalosuccinate carboxy-lyase (2-oxoglutarate-forming) | H+ + Oxalosuccinate → 2-Oxoglutarate + CO2 | cytosol | - | k141_142_136 | -
Phosphofructokinase (s7p) | ATP + Sedoheptulose 7-phosphate → ADP + Sedoheptulose 1,7-bisphosphate + H+ | cytosol | - | k141_142_128 | -
Pyruvate:menaquinone oxidoreductase | H2O + Menaquinone 7 + Pyruvate → Acetate + CO2 + Menaquinol 7 | cytosol | - | k141_253_13 | -
Acetyl-CoA synthetase | Acetate + ATP + Coenzyme A → Acetyl-CoA + AMP + Diphosphate | cytosol | - | k141_114_88 | -
Succinate dehydrogenase dehydrogenase (menaquinone 8 as acceptor) | Flavin adenine dinucleotide oxidized + 2 H+ + Menaquinone 7 + Succinate → Flavin adenine dinucleotide reduced + Fumarate + Menaquinol 7 | cytosol | - | k141_33_123 | -

Subsystem: Energy Production and Conversion